KBase model GCF_000818035.1: Cysteine and methionine metabolism
Organism: Neisseria elongata subsp. glycolytica ATCC 29315
15 reactions and 12 genes.
The model file names no subsystems; reactions are grouped by the subsystem or pathway that their identifiers have in BiGG, VMH, KEGG or MetaCyc, so a group may be only a fragment of its pathway.

1. acetyl-CoA:L-serine O-acetyltransferase, EC 2.3.1.30
   Acetyl-CoA + L-Serine → CoA + O-Acetyl-L-serine  (cytosol)
   Genes: NELON_RS10615

2. O3-acetyl-L-serine:hydrogen-sulfide 2-amino-2-carboxyethyltransferase, EC 2.5.1.47, 2.5.1.65
   H2S + O-Acetyl-L-serine → Acetate + L-Cysteine  (cytosol)
   Genes: NELON_RS09015

3. L-Cysteine hydrogen-sulfide-lyase (deaminating; pyruvate-forming), EC 4.1.99.1, 4.4.1.1, 4.4.1.28
   H2O + L-Cysteine → NH3 + Pyruvate + H+ + H2S  (cytosol)
   Genes: NELON_RS09990

4. O4-succinyl-L-homoserine:hydrogen sulfide S-(3-amino-3-carboxypropyl)transferase, EC 2.5.1.-, 2.5.1.48
   H2S + O-Succinyl-L-homoserine → Succinate + Homocysteine  (cytosol)
   Genes: NELON_RS07925 and NELON_RS07950

5. 5-Methyltetrahydropteroyltri-L-glutamate:L-homocysteine S-methyltransferase, EC 2.1.1.14
   Homocysteine + 5-Methyltetrahydropteroyltri-L-glutamate ⇌ L-Methionine + Tetrahydropteroyltri-L-glutamate  (cytosol)
   Genes: NELON_RS01215

6. ATP:L-methionine S-adenosyltransferase, EC 2.5.1.6
   H2O + ATP + L-Methionine → Phosphate + PPi + S-Adenosyl-L-methionine + H+  (cytosol)
   Genes: NELON_RS10745

7. S-adenosyl-L-methionine carboxy-lyase [(5-deoxy-5-adenosyl)(3-aminopropyl)methylsulfonium-forming], EC 4.1.1.50
   S-Adenosyl-L-methionine + H+ → CO2 + S-Adenosylmethioninamine  (cytosol)
   Genes: NELON_RS09665

8. S-Adenosylmethioninamine:putrescine 3-aminopropyltransferase, EC 2.5.1.16
   Putrescine + S-Adenosylmethioninamine → H+ + 5-Methylthioadenosine + Spermidine  (cytosol)
   Genes: NELON_RS04245

9. Methylthioadenosine methylthioribohydrolase, EC 3.2.2.16, 3.2.2.9
   H2O + 5-Methylthioadenosine ⇌ Adenine + 5-Methylthio-D-ribose  (cytosol)
   Genes: NELON_RS07340

10. S-Adenosyl-L-homocysteine homocysteinylribohydrolase, EC 3.2.2.9
   H2O + S-Adenosyl-homocysteine ⇌ Adenine + S-Ribosylhomocysteine  (cytosol)
   Genes: NELON_RS07340

11. L-methionine:oxidized-thioredoxin S-oxidoreductase, EC 1.8.4.13, 1.8.4.14
   H2O + L-Methionine + trdox ⇌ L-Methionine S-oxide + trdrd  (cytosol)
   Genes: NELON_RS11085

12. O-acetyl-L-homoserine acetate-lyase (L-homocysteine forming)
   H2S2O3 + O-Acetyl-L-homoserine + trdrd → Acetate + H+ + Sulfite + Homocysteine + trdox  (cytosol)
   Genes: NELON_RS07925 and NELON_RS07950

13. 5-Methyltetrahydrofolate:L-homocysteine S-methyltransferase, EC 2.1.1.13
   Homocysteine + 5-Methyltetrahydrofolate → L-Methionine + Tetrahydrofolate  (cytosol)

14. O-acetyl-L-homoserine:hydrogen sulfide S-(3-amino-3-carboxypropyl)transferase, EC 2.5.1.49, 4.2.99.10
   H2S + O-Acetyl-L-homoserine → Acetate + Homocysteine  (cytosol)
   Genes: NELON_RS07925 and NELON_RS07950

15. Acetyl-CoA:L-homoserine O-acetyltransferase, EC 2.3.1.31
   Acetyl-CoA + L-Homoserine → CoA + O-Acetyl-L-homoserine  (cytosol)
   Genes: NELON_RS03635

Genes: NELON_RS10615, NELON_RS07340, NELON_RS09015, NELON_RS07925, NELON_RS07950, NELON_RS01215, NELON_RS09990, NELON_RS10745, NELON_RS11085, NELON_RS03635, NELON_RS04245, NELON_RS09665